Roseburia hominis A2-183 (liaochen1988/DFdynamics): Pyruvate metabolism
Organism: Roseburia hominis
13 reactions and 19 genes.
The model file names no subsystems; reactions are grouped by the subsystem or pathway that their identifiers have in BiGG, VMH, KEGG or MetaCyc, so a group may be only a fragment of its pathway.

1. acetate kinase, EC 2.7.2.1
   acetate + ATP ⇌ Acetyl phosphate + ADP  (cytoplasm)
   Genes: g.26995.CDS.1248

2. phosphotransacetylase, EC 2.3.1.8
   Acetyl-CoA + phosphate ⇌ Acetyl phosphate + CoA  (cytoplasm)
   Genes: g.26995.CDS.2109

3. alcohol dehydrogenase (ethanol), EC 1.1.1.1, 1.1.1.71
   ethanol + NAD+ ⇌ acetaldehyde + H+ + NADH  (cytoplasm)
   Genes: g.26995.CDS.70 or g.26995.CDS.1342 or g.26995.CDS.3014

4. acetaldehyde dehydrogenase (acetylating), EC 1.2.1.10
   acetaldehyde + CoA + NAD+ ⇌ Acetyl-CoA + H+ + NADH  (cytoplasm)
   Genes: g.26995.CDS.70

5. Acetyl-CoA:carbon-dioxide ligase (ADP-forming), EC 6.4.1.2
   Acetyl-CoA + Carboxybiotin-carboxyl-carrier protein → Holocarboxylase (biotin covalent bound to Lys residue of apoC) + Malonyl-CoA  (cytoplasm)
   Genes: g.26995.CDS.1345 and g.26995.CDS.1345

6. Pyruvate-flavodoxin oxidoreductase (EC 1.2.7.-), EC 1.2.7.1
   Acetyl-CoA + CO2 + Reduced ferredoxin ⇌ CoA + Oxidized ferredoxin + H+ + pyruvate  (cytoplasm)
   Genes: g.26995.CDS.837 or g.26995.CDS.897 or g.26995.CDS.897 or g.26995.CDS.446 or g.26995.CDS.446

7. D-Lactate Dehydrogenase, EC 1.1.1.28
   (R)-lactate + NAD+ ⇌ H+ + NADH + pyruvate  (cytoplasm)
   Genes: g.26995.CDS.2620

8. pyruvate formate lyase, EC 2.3.1.54
   CoA + pyruvate → Acetyl-CoA + Formate  (cytoplasm)
   Genes: g.26995.CDS.487 or g.26995.CDS.623

9. L-Lactate dehydrogenase, reversible, EC 1.1.2.3
   2 Ferricytochrome c + (S)-lactate ⇌ 2 Ferrocytochrome C + 2 H+ + pyruvate  (cytoplasm)
   Genes: 536231.5.peg.148 or 536231.5.peg.2270

10. D-Lactate dehydrogenase irreversible, EC 1.1.2.4, 1.1.2.5
   2 Ferricytochrome c + (R)-lactate → 2 Ferrocytochrome C + 2 H+ + pyruvate  (cytoplasm)
   Genes: g.26995.CDS.2620

11. L-Lactate dehydrogenase, irreversible
   2 Ferricytochrome c + (S)-lactate → 2 Ferrocytochrome C + 2 H+ + pyruvate  (cytoplasm)
   Genes: g.26995.CDS.3226

12. Oxaloacetate Decarboxylase, EC 1.1.1.38, 1.1.1.40, 4.1.1.-, 4.1.1.3
   H+ + Oxaloacetate → CO2 + pyruvate  (cytoplasm)
   Genes: g.26995.CDS.1198 or g.26995.CDS.1650 or g.26995.CDS.1398

13. aldehyde dehydrogenase (aminoacetaldehyde, nad[c]), EC 1.2.1.3
   Aminoacetaldehyde + H2O + NAD+ ⇌ Glycine + 2 H+ + NADH  (cytoplasm)
   Genes: 622312.4.peg.3048